AGORA2 Escherichia coli O104 H4 str 11 02093: Alanine and aspartate metabolism
Organism: Escherichia coli O104 H4 str 11 02093
12 reactions and 17 genes.

1. Alanine Racemase (ALAR), EC 5.1.1.1
   L-alanine <=> D-alanine  (cytosol)
   Genes: 1240771.3.230.peg or 1240771.3.1538.peg

2. D-alanine--D-alanine ligase (EC 6.3.2.4) (ALAALA)
   2 D-alanine + ATP => ADP + D-Alanyl-D-alanine + H+ + phosphate  (cytosol)

3. D-Amino acid dehydrogenase (DAAD), EC 1.4.99.1
   D-alanine + FAD + H2O => FADH2 + Ammonium + Pyruvate  (cytosol)
   Genes: WP_001266908.1 or BAE58_RS01065

4. N-Acetyl-L-Aspartate Amidohydrolase (NACASPAH), EC 3.5.1.15
   N-acetyl-L-aspartate(2-) + H2O => Acetate + L-aspartate  (cytosol)
   Genes: BAE58_RS20485

5. Argininosuccinate Synthase (ARGSS), EC 6.3.4.5
   L-aspartate + ATP + L-citrulline => AMP + N(omega)-(L-Arginino)succinate + H+ + Diphosphate  (cytosol)
   Genes: 1240771.3.558_23.peg

6. Argininosuccinate Lyase (ARGSL), EC 4.3.2.1
   N(omega)-(L-Arginino)succinate <=> L-arginine + Fumarate  (cytosol)
   Genes: 1240771.3.1442_26.peg or 1240771.3.190_25.peg

7. Asparagine Synthase (Glutamine-Hydrolysing) (ASNS1), EC 6.3.5.4
   L-aspartate + ATP + L-glutamine + H2O => AMP + L-asparagine + L-glutamate + H+ + Diphosphate  (cytosol)
   Genes: 1240771.3.2923_11.peg

8. L Aspartate ammonia ligase ADP forming (ASPNH4L)
   L-aspartate + ATP + Ammonium <=> ADP + L-asparagine + H+ + phosphate  (cytosol)
   Genes: BAE58_RS01730

9. L-Asparagine Amidohydrolase / Cyanoamino Acid Metabolism / Nitrogen Metabolism Ec:3.5.1.1 Ec:3.5.1.38 (r0127)
   L-asparagine + H2O => L-aspartate + Ammonium  (cytosol)
   Genes: 1240771.3.4083_16.peg or 1240771.3.5429_15.peg

10. asparagine synthetase (ASNS2), EC 6.3.1.1
   L-aspartate + ATP + Ammonium => AMP + L-asparagine + H+ + Diphosphate  (cytosol)
   Genes: 1240771.3.1223.peg

11. L-aspartase (ASPT), EC 4.3.1.1
   L-aspartate => Fumarate + Ammonium  (cytosol)
   Genes: WP_000069437.1 or BAE58_RS09630

12. Aspartate Transaminase (ASPTA), EC 2.6.1.1
   2-Oxoglutarate + L-aspartate <=> L-glutamate + Oxaloacetate  (cytosol)
   Genes: 1240771.3.2165.peg or 1240771.3.3241.peg